Thiamine metabolism - Streptococcus pyogenes SSI-1 (serotype M3)
KEGG pathway sps00730
Organism: Streptococcus pyogenes SSI-1 (serotype M3) (Prokaryotes > Bacteria > Bacilli > Streptococcus)
The steps and any description are KEGG's general ones. This genome's genes are matched to them by orthology.
Class: Metabolism > Metabolism of cofactors and vitamins

## Reactions
  Adenylyl-[sulfur-carrier protein] => Thiocarboxy-[sulfur-carrier protein]. [Enzyme]-S-sulfanylcysteine + Adenylyl-[sulfur-carrier protein] + Reduced acceptor <=> AMP + Thiocarboxy-[sulfur-carrier protein] + [Enzyme]-cysteine + Acceptor (R07461, EC 2.8.1.4). Catalysed by tRNA uracil 4-sulfurtransferase: SPs1304.
  Thiamin monophosphate => Thiamine. Thiamin monophosphate + H2O <=> Thiamine + Orthophosphate (R02135, EC 3.1.3.100). Catalysed by ribosome biogenesis GTPase / thiamine phosphate phosphatase: SPs0196.
  Thiamine => Thiamin diphosphate. ATP + Thiamine <=> AMP + Thiamin diphosphate (R00619, EC 2.7.6.2). Catalysed by thiamine pyrophosphokinase: SPs0198.
  Thiamin diphosphate => Thiamin monophosphate. Thiamin diphosphate + H2O <=> Thiamin monophosphate + Orthophosphate (R00615, EC 3.6.1.-). Catalysed by ribosome biogenesis GTPase / thiamine phosphate phosphatase: SPs0196.
  Thiamin diphosphate => Thiamin triphosphate. Thiamin diphosphate + ADP <=> Thiamin triphosphate + AMP (R11319, EC 2.7.4.3). Catalysed by adenylate kinase: SPs0063.
  [Enzyme]-cysteine + L-Cysteine => [Enzyme]-S-sulfanylcysteine. [Enzyme]-cysteine + L-Cysteine <=> [Enzyme]-S-sulfanylcysteine + L-Alanine (R07460, EC 2.8.1.7). Catalysed by cysteine desulfurase: SPs0982, SPs1305.
